Pathway: Histidine metabolism - Clostridium tetani E88
KEGG pathway ctc00340
Organism: Clostridium tetani E88 (Prokaryotes > Bacteria > Clostridia > Clostridium)
The steps and any description are KEGG's general ones. This genome's genes are matched to them by orthology.
Class: Metabolism > Amino acid metabolism

[Histidine degradation, histidine => N-formiminoglutamate => glutamate (module M00045, complete in this genome)]
(1) L-Histidine => Urocanate. L-Histidine <=> Urocanate + Ammonia (R01168, EC 4.3.1.3). Catalysed by histidine ammonia-lyase: CTC_02318.
(2) Urocanate => 4-Imidazolone-5-propanoate. 4-Imidazolone-5-propanoate <=> Urocanate + H2O (R02914, EC 4.2.1.49). Catalysed by urocanate hydratase: CTC_02321.
(3) 4-Imidazolone-5-propanoate => N-Formimino-L-glutamate. 4-Imidazolone-5-propanoate + H2O <=> N-Formimino-L-glutamate (R02288, EC 3.5.2.7). Catalysed by imidazolonepropionase: CTC_02320.
(4) N-Formimino-L-glutamate => N-Formyl-L-glutamate. Reaction R02286. No gene is listed for this step.
(5) N-Formyl-L-glutamate => L-Glutamate. Reaction R00525. No gene is listed for this step.
Alternative to steps 4-5: N-Formimino-L-glutamate => L-Glutamate. N-Formimino-L-glutamate + H2O <=> L-Glutamate + Formamide (R02285, EC 3.5.3.8). Catalysed by formiminoglutamase: CTC_01812. Alternatively: 5-Formiminotetrahydrofolate + L-Glutamate <=> Tetrahydrofolate + N-Formimino-L-glutamate (R02287, EC 2.1.2.5). Catalysed by glutamate formiminotransferase / 5-formyltetrahydrofolate cyclo-ligase: CTC_02305.

[Further reactions]
1-(5-Phospho-D-ribosyl)-ATP => Phosphoribosyl-AMP. 1-(5-Phospho-D-ribosyl)-ATP + H2O <=> Phosphoribosyl-AMP + Diphosphate (R04035, EC 3.6.1.31). Catalysed by phosphoribosyl-ATP pyrophosphohydrolase: CTC_00432.
L-Histidinol phosphate => L-Histidinol. L-Histidinol phosphate + H2O <=> L-Histidinol + Orthophosphate (R03013, EC 3.1.3.15). Catalysed by histidinol-phosphatase (PHP family): CTC_01046.
Imidazole-4-acetaldehyde => Imidazole-4-acetate. Imidazole-4-acetaldehyde + NAD+ + H2O <=> Imidazole-4-acetate + NADH + H+ (R04065, EC 1.2.1.3). Catalysed by aldehyde dehydrogenase (NAD+): ywdH (CTC_02523).
L-Histidine => Histamine. L-Histidine <=> Histamine + CO2 (R01167, EC 4.1.1.22). Catalysed by histidine decarboxylase: CTC_01478.
Urocanate => Dihydrourocanate. Dihydrourocanate + Acceptor <=> Urocanate + Reduced acceptor (R10330, EC 1.3.99.33). Catalysed by urocanate reductase: CTC_01847.

[Modules complete in this genome]
Histidine degradation, histidine => N-formiminoglutamate => glutamate (M00045)
